# Microbial metabolism in diverse environments - Burkholderia sp. MS389 (part 1 of 3)
KEGG pathway burm01120
Organism: Burkholderia sp. MS389 (Prokaryotes > Bacteria > Betaproteobacteria > Burkholderia)
Projected from a reference pathway through KEGG orthologs, so not all of it need apply to this organism.
Only part of this genome's gene assignments is listed here.
Class: Pathway map

[Pentose phosphate pathway (Pentose phosphate cycle) (module M00004, complete in this genome)]
1. beta-D-Glucose 6-phosphate <=> D-Glucono-1,5-lactone 6-phosphate. beta-D-Glucose 6-phosphate + NADP+ <=> D-Glucono-1,5-lactone 6-phosphate + NADPH + H+ (R02736, EC 1.1.1.363, 1.1.1.49). Catalysed by glucose-6-phosphate 1-dehydrogenase: zwf (GJG85_04760), zwf (GJG85_24165). Alternatively: beta-D-Glucose 6-phosphate + NAD+ <=> D-Glucono-1,5-lactone 6-phosphate + NADH + H+ (R10907, EC 1.1.1.363). Catalysed by glucose-6-phosphate 1-dehydrogenase: zwf.
2. D-Glucono-1,5-lactone 6-phosphate <=> 6-Phospho-D-gluconate. D-Glucono-1,5-lactone 6-phosphate + H2O <=> 6-Phospho-D-gluconate (R02035, EC 3.1.1.31). Catalysed by 6-phosphogluconolactonase: pgl (GJG85_04755); 6-phosphogluconolactonase: GJG85_11605, GJG85_12380, GJG85_31335.
3. 6-Phospho-D-gluconate <=> D-Ribulose 5-phosphate. 6-Phospho-D-gluconate + NADP+ <=> D-Ribulose 5-phosphate + CO2 + NADPH + H+ (R01528, EC 1.1.1.44). Catalysed by 6-phosphogluconate dehydrogenase: gndA (GJG85_28945). Alternatively: 6-Phospho-D-gluconate + NAD+ <=> D-Ribulose 5-phosphate + CO2 + NADH + H+ (R10221, EC 1.1.1.343). Catalysed by 6-phosphogluconate dehydrogenase: gndA.
4. D-Ribulose 5-phosphate <=> D-Xylulose 5-phosphate (R01529, EC 5.1.3.1). Catalysed by ribulose-phosphate 3-epimerase: GJG85_02710.
5. From the product of step 3: D-Ribulose 5-phosphate <=> D-Ribose 5-phosphate. D-Ribose 5-phosphate <=> D-Ribulose 5-phosphate (R01056, EC 5.3.1.6). Catalysed by ribose 5-phosphate isomerase A: rpiA (GJG85_07905).
6. D-Ribose 5-phosphate + D-Xylulose 5-phosphate <=> Sedoheptulose 7-phosphate + D-Glyceraldehyde 3-phosphate. Sedoheptulose 7-phosphate + D-Glyceraldehyde 3-phosphate <=> D-Ribose 5-phosphate + D-Xylulose 5-phosphate (R01641, EC 2.2.1.1). Catalysed by transketolase: tkt (GJG85_03255), GJG85_32980, GJG85_32985, tkt (GJG85_33115).
7. Sedoheptulose 7-phosphate + D-Glyceraldehyde 3-phosphate <=> D-Erythrose 4-phosphate + D-Fructose 6-phosphate (R08575, EC 2.2.1.2). Catalysed by transaldolase: tal (GJG85_12445).
8. D-Erythrose 4-phosphate + D-Xylulose 5-phosphate <=> D-Fructose 6-phosphate + D-Glyceraldehyde 3-phosphate. D-Fructose 6-phosphate + D-Glyceraldehyde 3-phosphate <=> D-Erythrose 4-phosphate + D-Xylulose 5-phosphate (R01067, EC 2.2.1.1). Catalysed by transketolase: tkt, GJG85_32980, GJG85_32985.
9. D-Fructose 6-phosphate <=> alpha-D-Glucose 6-phosphate. alpha-D-Glucose 6-phosphate <=> D-Fructose 6-phosphate (R13199, EC 5.3.1.9). Catalysed by glucose-6-phosphate isomerase: GJG85_10135.
10. alpha-D-Glucose 6-phosphate <=> beta-D-Glucose 6-phosphate (R02739, EC 5.3.1.9). Catalysed by glucose-6-phosphate isomerase: GJG85_10135.

[Benzoate degradation, benzoate => catechol / methylbenzoate => methylcatechol (module M00551, complete in this genome)]
1. Benzoate <=> (1R,6S)-1,6-Dihydroxycyclohexa-2,4-diene-1-carboxylate. Benzoate + NADH + H+ + Oxygen <=> (1R,6S)-1,6-Dihydroxycyclohexa-2,4-diene-1-carboxylate + NAD+ (R05621, EC 1.14.12.10). Catalysed by benzoate/toluate 1,2-dioxygenase subunit alpha: GJG85_33450; benzoate/toluate 1,2-dioxygenase subunit beta: benB (GJG85_33445).
2. (1R,6S)-1,6-Dihydroxycyclohexa-2,4-diene-1-carboxylate <=> Catechol. (1R,6S)-1,6-Dihydroxycyclohexa-2,4-diene-1-carboxylate + NAD+ <=> Catechol + NADH + CO2 + H+ (R00813, EC 1.3.1.25). Catalysed by dihydroxycyclohexadiene carboxylate dehydrogenase: GJG85_33435.
3. New starting compound: Toluate <=> cis-1,2-Dihydroxy-4-methylcyclohexa-3,5-diene-1-carboxylate. Toluate + Oxygen + NADH + H+ <=> cis-1,2-Dihydroxy-4-methylcyclohexa-3,5-diene-1-carboxylate + NAD+ (R05290, EC 1.14.12.-). Catalysed by benzoate/toluate 1,2-dioxygenase subunit alpha: GJG85_33450; benzoate/toluate 1,2-dioxygenase subunit beta: benB.
4. cis-1,2-Dihydroxy-4-methylcyclohexa-3,5-diene-1-carboxylate <=> 4-Methylcatechol. cis-1,2-Dihydroxy-4-methylcyclohexa-3,5-diene-1-carboxylate + NAD+ <=> 4-Methylcatechol + CO2 + NADH + H+ (R05292, EC 1.3.1.67). Catalysed by dihydroxycyclohexadiene carboxylate dehydrogenase: GJG85_33435.
5. New starting compound: o-Toluate <=> 1,2-Dihydroxy-6-methylcyclohexa-3,5-dienecarboxylate. o-Toluate + Oxygen + NADH + H+ <=> 1,2-Dihydroxy-6-methylcyclohexa-3,5-dienecarboxylate + NAD+ (R05428, EC 1.14.12.-). Catalysed by benzoate/toluate 1,2-dioxygenase subunit alpha: GJG85_33450; benzoate/toluate 1,2-dioxygenase subunit beta: benB.
6. 1,2-Dihydroxy-6-methylcyclohexa-3,5-dienecarboxylate <=> 2,3-Dihydroxytoluene. 1,2-Dihydroxy-6-methylcyclohexa-3,5-dienecarboxylate + NAD+ <=> 2,3-Dihydroxytoluene + NADH + CO2 + H+ (R05314, EC 1.3.1.68). Catalysed by dihydroxycyclohexadiene carboxylate dehydrogenase: GJG85_33435.
7. New starting compound: m-Methylbenzoate <=> 1,6-Dihydroxy-5-methylcyclohexa-2,4-dienecarboxylate. m-Methylbenzoate + NADH + Oxygen + H+ <=> 1,6-Dihydroxy-5-methylcyclohexa-2,4-dienecarboxylate + NAD+ (R05665, EC 1.14.12.-). Catalysed by benzoate/toluate 1,2-dioxygenase subunit alpha: GJG85_33450; benzoate/toluate 1,2-dioxygenase subunit beta: benB.
8. 1,6-Dihydroxy-5-methylcyclohexa-2,4-dienecarboxylate <=> 2,3-Dihydroxytoluene. 1,6-Dihydroxy-5-methylcyclohexa-2,4-dienecarboxylate + NAD+ <=> 2,3-Dihydroxytoluene + CO2 + NADH + H+ (R05309, EC 1.3.1.-). Catalysed by dihydroxycyclohexadiene carboxylate dehydrogenase: GJG85_33435.

[Methylcitrate cycle (module M00982, complete in this genome)]
1. Oxaloacetate + Propanoyl-CoA <=> 2-Methylcitrate. 2-Methylcitrate + CoA <=> Propanoyl-CoA + Oxaloacetate + H2O (R00931, EC 2.3.3.5). Catalysed by 2-methylcitrate synthase: prpC (GJG85_24740).
2. 2-Methylcitrate <=> 2-Methyl-trans-aconitate. 2-Methylcitrate <=> 2-Methyl-trans-aconitate + H2O (R11263, EC 4.2.1.117). Catalysed by 2-methylcitrate dehydratase (2-methyl-trans-aconitate forming): acnD (GJG85_24735).
3. 2-Methyl-trans-aconitate <=> (Z)-But-2-ene-1,2,3-tricarboxylate (R11264, EC 5.3.3.-). Catalysed by 2-methylaconitate isomerase: prpF (GJG85_24730).
* Alternative to steps 2-3: 2-Methylcitrate <=> (Z)-But-2-ene-1,2,3-tricarboxylate. 2-Methylcitrate <=> (Z)-But-2-ene-1,2,3-tricarboxylate + H2O (R04424, EC 4.2.1.79). Catalysed by 2-methylcitrate dehydratase: GJG85_29050.
4. (Z)-But-2-ene-1,2,3-tricarboxylate <=> (2S,3R)-3-Hydroxybutane-1,2,3-tricarboxylate. (2S,3R)-3-Hydroxybutane-1,2,3-tricarboxylate <=> (Z)-But-2-ene-1,2,3-tricarboxylate + H2O (R04425, EC 4.2.1.99). Catalysed by aconitate hydratase 2 / 2-methylisocitrate dehydratase: acnB (GJG85_20420); aconitate hydratase A / 2-methylisocitrate dehydratase: acnA (GJG85_29045).
5. (2S,3R)-3-Hydroxybutane-1,2,3-tricarboxylate <=> Succinate. (2S,3R)-3-Hydroxybutane-1,2,3-tricarboxylate <=> Pyruvate + Succinate (R00409, EC 4.1.3.30). Catalysed by isocitrate/methylisocitrate lyase: aceA (GJG85_10785), GJG85_19055; methylisocitrate lyase: prpB (GJG85_24745).
6. Succinate <=> Fumarate. Quinone + Succinate <=> Hydroquinone + Fumarate (R02164, EC 1.3.5.1). Catalysed by succinate dehydrogenase flavoprotein subunit: GJG85_29085; succinate dehydrogenase iron-sulfur subunit: GJG85_29090, GJG85_33535; succinate dehydrogenase cytochrome b subunit: sdhC (GJG85_29075); succinate dehydrogenase membrane anchor subunit: sdhD (GJG85_29080).
7. Fumarate <=> (S)-Malate. (S)-Malate <=> Fumarate + H2O (R01082, EC 4.2.1.2). Catalysed by fumarate hydratase, class I: GJG85_11690; fumarate hydratase, class II: fumC (GJG85_05405).
8. (S)-Malate <=> Oxaloacetate. (S)-Malate + NAD+ <=> Oxaloacetate + NADH + H+ (R00342, EC 1.1.1.37). Catalysed by malate dehydrogenase: GJG85_29065. Alternatively: (S)-Malate + Quinone <=> Oxaloacetate + Hydroquinone (R00361, EC 1.1.5.4). Catalysed by malate dehydrogenase (quinone): mqo (GJG85_26085).

[Homoprotocatechuate degradation, homoprotocatechuate => 2-oxohept-3-enedioate (module M00533, complete in this genome)]
1. 3,4-Dihydroxyphenylacetate <=> 2-Hydroxy-5-carboxymethylmuconate semialdehyde. 3,4-Dihydroxyphenylacetate + Oxygen <=> 2-Hydroxy-5-carboxymethylmuconate semialdehyde (R03303, EC 1.13.11.15). Catalysed by 3,4-dihydroxyphenylacetate 2,3-dioxygenase: hpaD (GJG85_17890).
2. 2-Hydroxy-5-carboxymethylmuconate semialdehyde <=> 5-Carboxymethyl-2-hydroxymuconate. 2-Hydroxy-5-carboxymethylmuconate semialdehyde + NAD+ + H2O <=> 5-Carboxymethyl-2-hydroxymuconate + NADH + H+ (R04418, EC 1.2.1.60). Catalysed by 5-carboxymethyl-2-hydroxymuconic-semialdehyde dehydrogenase: hpaE (GJG85_17885).
3. 5-Carboxymethyl-2-hydroxymuconate <=> 5-Carboxy-2-oxohept-3-enedioate (R04379, EC 5.3.3.10). Catalysed by 5-carboxymethyl-2-hydroxymuconate isomerase: GJG85_17895.
4. 5-Carboxy-2-oxohept-3-enedioate <=> 2-Hydroxyhepta-2,4-dienedioate. 5-Carboxy-2-oxohept-3-enedioate <=> 2-Hydroxyhepta-2,4-dienedioate + CO2 (R04380, EC 4.1.1.68). Catalysed by 5-oxopent-3-ene-1,2,5-tricarboxylate decarboxylase / 2-hydroxyhepta-2,4-diene-1,7-dioate isomerase: GJG85_17875, GJG85_17880.
5. 2-Hydroxyhepta-2,4-dienedioate <=> 2-Oxohept-3-enedioate. 2-Oxohept-3-enedioate <=> 2-Hydroxyhepta-2,4-dienedioate (R04134, EC 5.3.3.-). Catalysed by 5-oxopent-3-ene-1,2,5-tricarboxylate decarboxylase / 2-hydroxyhepta-2,4-diene-1,7-dioate isomerase: GJG85_17875, GJG85_17880.

[Entner-Doudoroff pathway, glucose-6P => glyceraldehyde-3P + pyruvate (module M00008, complete in this genome)]
1. beta-D-Glucose 6-phosphate <=> D-Glucono-1,5-lactone 6-phosphate. Reaction R02736 (zwf), as in step 1 of module M00004.
2. D-Glucono-1,5-lactone 6-phosphate <=> 6-Phospho-D-gluconate. Reaction R02035 (pgl, GJG85_11605, GJG85_12380, GJG85_31335), as in step 2 of module M00004.
3. 6-Phospho-D-gluconate <=> 2-Dehydro-3-deoxy-6-phospho-D-gluconate. 6-Phospho-D-gluconate <=> 2-Dehydro-3-deoxy-6-phospho-D-gluconate + H2O (R02036, EC 4.2.1.12). Catalysed by phosphogluconate dehydratase: GJG85_03355.
4. 2-Dehydro-3-deoxy-6-phospho-D-gluconate <=> D-Glyceraldehyde 3-phosphate + Pyruvate (R05605, EC 4.1.2.14). Catalysed by 2-dehydro-3-deoxyphosphogluconate aldolase / (4S)-4-hydroxy-2-oxoglutarate aldolase: eda (GJG85_03360).

[Assimilatory sulfate reduction, sulfate => H2S (module M00176, complete in this genome)]
1. Sulfate <=> Adenylyl sulfate. ATP + Sulfate <=> Diphosphate + Adenylyl sulfate (R00529, EC 2.7.7.4). Catalysed by sulfate adenylyltransferase subunit 1: GJG85_13095; sulfate adenylyltransferase subunit 2: cysD (GJG85_13100).
2. Adenylyl sulfate <=> 3'-Phosphoadenylyl sulfate. ATP + Adenylyl sulfate <=> ADP + 3'-Phosphoadenylyl sulfate (R00509, EC 2.7.1.25). Catalysed by adenylylsulfate kinase: cysC (GJG85_03895).
3. 3'-Phosphoadenylyl sulfate <=> Sulfite. Thioredoxin + 3'-Phosphoadenylyl sulfate <=> Thioredoxin disulfide + Sulfite + Adenosine 3',5'-bisphosphate (R02021, EC 1.8.4.8). Catalysed by phosphoadenosine phosphosulfate reductase: GJG85_13105.
4. Sulfite <=> Hydrogen sulfide. Hydrogen sulfide + 3 NADP+ + 3 H2O <=> Sulfite + 3 NADPH + 3 H+ (R00858, EC 1.8.1.2). Catalysed by sulfite reductase (NADPH) flavoprotein alpha-component: GJG85_19450; sulfite reductase (NADPH) hemoprotein beta-component: GJG85_13115, GJG85_19310.

[Catechol ortho-cleavage, catechol => 3-oxoadipate (module M00568, complete in this genome)]
1. Catechol <=> cis,cis-Muconate. Catechol + Oxygen <=> cis,cis-Muconate (R00817, EC 1.13.11.1). Catalysed by catechol 1,2-dioxygenase: catA (GJG85_28250), catA (GJG85_33455).
2. cis,cis-Muconate <=> (S)-5-Oxo-2,5-dihydrofuran-2-acetate (R06989, EC 5.5.1.1). Catalysed by muconate cycloisomerase: GJG85_28255, GJG85_33460.
3. (S)-5-Oxo-2,5-dihydrofuran-2-acetate <=> 2-Oxo-2,3-dihydrofuran-5-acetate (R06990, EC 5.3.3.4). Catalysed by muconolactone D-isomerase: catC (GJG85_28245).
4. 2-Oxo-2,3-dihydrofuran-5-acetate <=> 3-Oxoadipate. 2-Oxo-2,3-dihydrofuran-5-acetate + H2O <=> 3-Oxoadipate (R02991, EC 3.1.1.24). Catalysed by 3-oxoadipate enol-lactonase: pcaD (GJG85_25775).

[Dissimilatory nitrate reduction, nitrate => ammonia (module M00530, complete in this genome)]
1. Nitrate <=> Nitrite. Nitrite + Acceptor + H2O <=> Nitrate + Reduced acceptor (R00798, EC 1.7.99.-). Catalysed by nitrate reductase / nitrite oxidoreductase, alpha subunit: GJG85_34130; nitrate reductase / nitrite oxidoreductase, beta subunit: narH (GJG85_34125); nitrate reductase gamma subunit: narI (GJG85_34115). Alternatively: Nitrate + Hydroquinone <=> Nitrite + Quinone + H2O (R09497, EC 1.7.5.1). Catalysed by nitrate reductase / nitrite oxidoreductase, alpha subunit: GJG85_34130; nitrate reductase / nitrite oxidoreductase, beta subunit: narH; nitrate reductase gamma subunit: narI.
2. Nitrite <=> Ammonia. Ammonia + 3 NAD+ + 2 H2O <=> Nitrite + 3 NADH + 3 H+ (R00787, EC 1.7.1.15). Catalysed by nitrite reductase (NADH) large subunit: nirB (GJG85_19460); nitrite reductase (NADH) small subunit: nirD (GJG85_19455).

[Ectoine degradation, ectoine => aspartate (module M00919, complete in this genome)]
1. Ectoine <=> N(alpha)-Acetyl-L-2,4-diaminobutyrate. Ectoine + H2O <=> N(alpha)-Acetyl-L-2,4-diaminobutyrate (R09800, EC 3.5.4.44). Catalysed by ectoine hydrolase: doeA (GJG85_30780).
2. N(alpha)-Acetyl-L-2,4-diaminobutyrate <=> L-2,4-Diaminobutanoate. N(alpha)-Acetyl-L-2,4-diaminobutyrate + H2O <=> L-2,4-Diaminobutanoate + Acetate (R09801, EC 3.5.1.125). Catalysed by N2-acetyl-L-2,4-diaminobutanoate deacetylase: doeB (GJG85_30785).
3. L-2,4-Diaminobutanoate <=> L-Aspartate 4-semialdehyde. L-Glutamate + L-Aspartate 4-semialdehyde <=> 2-Oxoglutarate + L-2,4-Diaminobutanoate (R06977, EC 2.6.1.76). Catalysed by L-2,4-diaminobutyrate transaminase: GJG85_30800.
4. L-Aspartate 4-semialdehyde <=> L-Aspartate. Reaction R09805.

[Phosphate acetyltransferase-acetate kinase pathway, acetyl-CoA => acetate (module M00579, complete in this genome)]
1. Acetyl-CoA <=> Acetyl phosphate. Acetyl-CoA + Orthophosphate <=> CoA + Acetyl phosphate (R00230, EC 2.3.1.8). Catalysed by phosphate acetyltransferase: GJG85_21340.
2. Acetyl phosphate <=> Acetate. ATP + Acetate <=> ADP + Acetyl phosphate (R00315, EC 2.7.2.1). Catalysed by acetate kinase: GJG85_21335.

[Reductive pentose phosphate cycle (Calvin cycle) (module M00165, partly present)]
1. CO2 + D-Ribulose 1,5-bisphosphate <=> 3-Phospho-D-glycerate. Reaction R00024.
2. 3-Phospho-D-glycerate <=> 3-Phospho-D-glyceroyl phosphate. ATP + 3-Phospho-D-glycerate <=> ADP + 3-Phospho-D-glyceroyl phosphate (R01512, EC 2.7.2.3). Catalysed by phosphoglycerate kinase: pgk (GJG85_13975).
3. 3-Phospho-D-glyceroyl phosphate <=> D-Glyceraldehyde 3-phosphate. D-Glyceraldehyde 3-phosphate + Orthophosphate + NAD+ <=> 3-Phospho-D-glyceroyl phosphate + NADH + H+ (R01061, EC 1.2.1.12). Catalysed by glyceraldehyde 3-phosphate dehydrogenase (phosphorylating): gap (GJG85_03260).
4. D-Glyceraldehyde 3-phosphate <=> Glycerone phosphate (R01015, EC 5.3.1.1). Catalysed by triosephosphate isomerase (TIM): GJG85_12005.
5. D-Glyceraldehyde 3-phosphate + Glycerone phosphate <=> D-Fructose 1,6-bisphosphate. D-Fructose 1,6-bisphosphate <=> Glycerone phosphate + D-Glyceraldehyde 3-phosphate (R01068, EC 4.1.2.13). Catalysed by fructose-bisphosphate aldolase, class II: GJG85_13965.
6. D-Fructose 1,6-bisphosphate <=> D-Fructose 6-phosphate. D-Fructose 1,6-bisphosphate + H2O <=> D-Fructose 6-phosphate + Orthophosphate (R00762, EC 3.1.3.11). Catalysed by fructose-1,6-bisphosphatase I: GJG85_05020.
7. D-Fructose 6-phosphate + D-Glyceraldehyde 3-phosphate <=> D-Erythrose 4-phosphate + D-Xylulose 5-phosphate. Reaction R01067 (tkt, GJG85_32980, GJG85_32985), as in step 8 of module M00004.
8. D-Erythrose 4-phosphate + Glycerone phosphate <=> Sedoheptulose 1,7-bisphosphate. Sedoheptulose 1,7-bisphosphate <=> Glycerone phosphate + D-Erythrose 4-phosphate (R01829, EC 4.1.2.13). Catalysed by fructose-bisphosphate aldolase, class II: GJG85_13965.
9. From the product of step 7: D-Erythrose 4-phosphate + D-Fructose 6-phosphate <=> Sedoheptulose 7-phosphate + D-Glyceraldehyde 3-phosphate. Reaction R08575 (tal), as in step 7 of module M00004.
10. From the product of step 8: Sedoheptulose 1,7-bisphosphate <=> Sedoheptulose 7-phosphate. Reaction R01845.
11. Sedoheptulose 7-phosphate + D-Glyceraldehyde 3-phosphate <=> D-Ribose 5-phosphate + D-Xylulose 5-phosphate. Reaction R01641 (tkt, GJG85_32980, GJG85_32985), as in step 6 of module M00004.
12. D-Ribose 5-phosphate <=> D-Ribulose 5-phosphate. Reaction R01056 (rpiA), as in step 5 of module M00004.
13. From the product of step 11: D-Xylulose 5-phosphate <=> D-Ribulose 5-phosphate. Reaction R01529 (GJG85_02710), as in step 4 of module M00004.
14. D-Ribulose 5-phosphate <=> D-Ribulose 1,5-bisphosphate. Reaction R01523.

[Reductive citrate cycle (Arnon-Buchanan cycle) (module M00173, partly present)]
1. Acetyl-CoA <=> Pyruvate. Reaction R01196 or R10866.
2. Pyruvate <=> Phosphoenolpyruvate. ATP + Pyruvate + H2O <=> AMP + Phosphoenolpyruvate + Orthophosphate (R00199, EC 2.7.9.2). Catalysed by pyruvate, water dikinase: ppsA (GJG85_10560).
3. Phosphoenolpyruvate <=> Oxaloacetate. Orthophosphate + Oxaloacetate <=> H2O + Phosphoenolpyruvate + CO2 (R00345, EC 4.1.1.31). Catalysed by phosphoenolpyruvate carboxylase: GJG85_12845.
4. Oxaloacetate <=> (S)-Malate. Reaction R00342 (GJG85_29065), as in step 8 of module M00982.
5. (S)-Malate <=> Fumarate. Reaction R01082 (GJG85_11690, fumC), as in step 7 of module M00982.
6. Fumarate <=> Succinate. Reaction R02164 (GJG85_29085, GJG85_29090, GJG85_33535, sdhC, sdhD), as in step 6 of module M00982.
7. Succinate <=> Succinyl-CoA. ATP + Succinate + CoA <=> ADP + Orthophosphate + Succinyl-CoA (R00405, EC 6.2.1.5). Catalysed by succinyl-CoA synthetase alpha subunit: sucD (GJG85_14065); succinyl-CoA synthetase beta subunit: sucC (GJG85_14070).
8. Succinyl-CoA <=> 2-Oxoglutarate. Reaction R01197.
9. 2-Oxoglutarate <=> Isocitrate. Isocitrate + NADP+ <=> 2-Oxoglutarate + CO2 + NADPH + H+ (R00267, EC 1.1.1.42). Catalysed by isocitrate dehydrogenase: GJG85_13445, GJG85_13450.
10. Isocitrate <=> cis-Aconitate. Isocitrate <=> cis-Aconitate + H2O (R01900, EC 4.2.1.3). Catalysed by aconitate hydratase 2 / 2-methylisocitrate dehydratase: acnB; aconitate hydratase A / 2-methylisocitrate dehydratase: acnA.
11. cis-Aconitate <=> Citrate. Citrate <=> cis-Aconitate + H2O (R01325, EC 4.2.1.3). Catalysed by aconitate hydratase 2 / 2-methylisocitrate dehydratase: acnB; aconitate hydratase A / 2-methylisocitrate dehydratase: acnA.
12. Citrate <=> (3S)-Citryl-CoA. Reaction R01322.
13. (3S)-Citryl-CoA <=> Oxaloacetate + Acetyl-CoA. Reaction R00354.

[Phenylacetate degradation, phenylaxetate => acetyl-CoA/succinyl-CoA (module M00878, partly present)]
1. Phenylacetic acid <=> Phenylacetyl-CoA. ATP + Phenylacetic acid + CoA <=> AMP + Diphosphate + Phenylacetyl-CoA (R02539, EC 6.2.1.30). Catalysed by phenylacetate-CoA ligase: paaF (GJG85_02725), paaF (GJG85_19580).
2. Phenylacetyl-CoA <=> 2-(1,2-Epoxy-1,2-dihydrophenyl)acetyl-CoA. Phenylacetyl-CoA + Oxygen + NADPH + H+ <=> 2-(1,2-Epoxy-1,2-dihydrophenyl)acetyl-CoA + H2O + NADP+ (R09838, EC 1.14.13.149). Catalysed by ring-1,2-phenylacetyl-CoA epoxidase subunit PaaA: paaA (GJG85_01550); ring-1,2-phenylacetyl-CoA epoxidase subunit PaaC: paaC (GJG85_01540); ring-1,2-phenylacetyl-CoA epoxidase subunit PaaD: paaJ (GJG85_01535); ring-1,2-phenylacetyl-CoA epoxidase subunit PaaE: paaK (GJG85_01530).
3. 2-(1,2-Epoxy-1,2-dihydrophenyl)acetyl-CoA <=> 2-Oxepin-2(3H)-ylideneacetyl-CoA (R09837, EC 5.3.3.18). Catalysed by 2-(1,2-epoxy-1,2-dihydrophenyl)acetyl-CoA isomerase: GJG85_02735.
4. 2-Oxepin-2(3H)-ylideneacetyl-CoA <=> 3-Oxo-5,6-dehydrosuberyl-CoA semialdehyde. Reaction R09836.
5. 3-Oxo-5,6-dehydrosuberyl-CoA semialdehyde <=> 3-Oxo-5,6-dehydrosuberyl-CoA. Reaction R09820.
6. 3-Oxo-5,6-dehydrosuberyl-CoA <=> 5-Carboxy-2-pentenoyl-CoA. 3-Oxo-5,6-dehydrosuberyl-CoA + CoA <=> 5-Carboxy-2-pentenoyl-CoA + Acetyl-CoA (R09839, EC 2.3.1.223). Catalysed by 2-(1,2-epoxy-1,2-dihydrophenyl)acetyl-CoA isomerase: GJG85_02735.
7. 5-Carboxy-2-pentenoyl-CoA <=> (3S)-3-Hydroxyadipyl-CoA. 5-Carboxy-2-pentenoyl-CoA + H2O <=> (3S)-3-Hydroxyadipyl-CoA (R06942, EC 4.2.1.17). Catalysed by enoyl-CoA hydratase: GJG85_02750.
8. (3S)-3-Hydroxyadipyl-CoA <=> 3-Oxoadipyl-CoA. (3S)-3-Hydroxyadipyl-CoA + NAD+ <=> 3-Oxoadipyl-CoA + NADH + H+ (R06941, EC 1.1.1.157). Catalysed by 3-hydroxybutyryl-CoA dehydrogenase: GJG85_19585, GJG85_27445, GJG85_29890.
9. 3-Oxoadipyl-CoA <=> Succinyl-CoA. Succinyl-CoA + Acetyl-CoA <=> CoA + 3-Oxoadipyl-CoA (R00829, EC 2.3.1.16, 2.3.1.174). Catalysed by acetyl-CoA acyltransferase: GJG85_10070, GJG85_14420; 3-oxoadipyl-CoA thiolase: pcaF (GJG85_02740), pcaF (GJG85_23935).

[Formaldehyde assimilation, serine pathway (module M00346, partly present)]
1. Glycine <=> L-Serine. 5,10-Methylenetetrahydrofolate + Glycine + H2O <=> Tetrahydrofolate + L-Serine (R00945, EC 2.1.2.1). Catalysed by glycine hydroxymethyltransferase: GJG85_03995, GJG85_22700.
2. L-Serine <=> Hydroxypyruvate. Reaction R00588.
3. Hydroxypyruvate <=> D-Glycerate. D-Glycerate + NAD+ <=> Hydroxypyruvate + NADH + H+ (R01388, EC 1.1.1.29, 1.1.1.81). Catalysed by glycerate dehydrogenase: GJG85_08595; glyoxylate/hydroxypyruvate/2-ketogluconate reductase: GJG85_05480, GJG85_08935; glyoxylate/hydroxypyruvate reductase: GJG85_15685, GJG85_32845.
4. D-Glycerate <=> 2-Phospho-D-glycerate. D-Glycerate + ATP <=> 2-Phospho-D-glycerate + ADP (R08572, EC 2.7.1.165). Catalysed by glycerate 2-kinase: GJG85_10185.
5. 2-Phospho-D-glycerate <=> Phosphoenolpyruvate. 2-Phospho-D-glycerate <=> Phosphoenolpyruvate + H2O (R00658, EC 4.2.1.11). Catalysed by enolase 1/2/3: GJG85_11220.
6. Phosphoenolpyruvate <=> Oxaloacetate. Reaction R00345 (GJG85_12845), as in step 3 of module M00173.
7. Oxaloacetate <=> (S)-Malate. Reaction R00342 (GJG85_29065), as in step 8 of module M00982.
8. (S)-Malate <=> L-Malyl-CoA. Reaction R01256.
9. L-Malyl-CoA <=> Glyoxylate. Reaction R00473.
10. Glyoxylate <=> Glycine. Reaction R00588.

[Xylene degradation, xylene => methylbenzoate (module M00537, partly present)]
1. p-Xylene <=> 4-Methylbenzyl alcohol. Reaction R05288.
2. 4-Methylbenzyl alcohol <=> p-Tolualdehyde. 4-Methylbenzyl alcohol + NAD+ <=> p-Tolualdehyde + NADH + H+ (R05282, EC 1.1.1.90). Catalysed by aryl-alcohol dehydrogenase: GJG85_33495.
3. p-Tolualdehyde <=> Toluate. p-Tolualdehyde + NADP+ + H2O <=> Toluate + NADPH + H+ (R05289, EC 1.2.1.28). Catalysed by benzaldehyde dehydrogenase (NAD): GJG85_13730, GJG85_33490.
4. New starting compound: o-Xylene <=> 2-Methylbenzyl alcohol. Reaction R05442.
5. 2-Methylbenzyl alcohol <=> 2-Methylbenzaldehyde. 2-Methylbenzyl alcohol + NAD+ <=> 2-Methylbenzaldehyde + NADH + H+ (R05348, EC 1.1.1.90). Catalysed by aryl-alcohol dehydrogenase: GJG85_33495.
6. 2-Methylbenzaldehyde <=> o-Toluate. 2-Methylbenzaldehyde + NADP+ + H2O <=> o-Toluate + NADPH + H+ (R05663, EC 1.2.1.28). Catalysed by benzaldehyde dehydrogenase (NAD): GJG85_13730, GJG85_33490.
7. New starting compound: m-Xylene <=> 3-Methylbenzyl alcohol. Reaction R05443.
8. 3-Methylbenzyl alcohol <=> 3-Methylbenzaldehyde. 3-Methylbenzyl alcohol + NAD+ <=> 3-Methylbenzaldehyde + NADH + H+ (R05347, EC 1.1.1.90). Catalysed by aryl-alcohol dehydrogenase: GJG85_33495.
9. 3-Methylbenzaldehyde <=> m-Methylbenzoate. 3-Methylbenzaldehyde + NADP+ + H2O <=> m-Methylbenzoate + NADPH + H+ (R05664, EC 1.2.1.28). Catalysed by benzaldehyde dehydrogenase (NAD): GJG85_13730, GJG85_33490.

[Ectoine biosynthesis, aspartate => ectoine (module M00033, partly present)]
1. L-Aspartate <=> 4-Phospho-L-aspartate. ATP + L-Aspartate <=> ADP + 4-Phospho-L-aspartate (R00480, EC 2.7.2.4). Catalysed by aspartate kinase: GJG85_11060.
2. 4-Phospho-L-aspartate <=> L-Aspartate 4-semialdehyde. L-Aspartate 4-semialdehyde + Orthophosphate + NADP+ <=> 4-Phospho-L-aspartate + NADPH + H+ (R02291, EC 1.2.1.11). Catalysed by aspartate-semialdehyde dehydrogenase: asd (GJG85_29180).
3. L-Aspartate 4-semialdehyde <=> L-2,4-Diaminobutanoate. Reaction R06977 (GJG85_30800), as in step 3 of module M00919.
4. L-2,4-Diaminobutanoate <=> N(gamma)-Acetyldiaminobutyrate. Reaction R06978.
5. N(gamma)-Acetyldiaminobutyrate <=> Ectoine. N(gamma)-Acetyldiaminobutyrate <=> H2O + Ectoine (R06979, EC 4.2.1.108). Catalysed by L-ectoine synthase: GJG85_25835.

[Galacturonate degradation, bacteria, galacturonate => pyruvate + glyceraldehyde-3P (module M00631, partly present)]
1. D-Galacturonate <=> D-Tagaturonate. Reaction R01983.
2. D-Tagaturonate <=> D-Altronate. D-Altronate + NAD+ <=> D-Tagaturonate + NADH + H+ (R02555, EC 1.1.1.58). Catalysed by tagaturonate reductase: GJG85_32710.
3. D-Altronate <=> 2-Dehydro-3-deoxy-D-gluconate. Reaction R01540.
4. 2-Dehydro-3-deoxy-D-gluconate <=> 2-Dehydro-3-deoxy-6-phospho-D-gluconate. ATP + 2-Dehydro-3-deoxy-D-gluconate <=> ADP + 2-Dehydro-3-deoxy-6-phospho-D-gluconate (R01541, EC 2.7.1.45). Catalysed by 2-dehydro-3-deoxygluconokinase: GJG85_08945, GJG85_09185.
5. 2-Dehydro-3-deoxy-6-phospho-D-gluconate <=> Pyruvate + D-Glyceraldehyde 3-phosphate. Reaction R05605 (eda), as in step 4 of module M00008.

[Toluene degradation, toluene => benzoate (module M00538, partly present)]
1. Toluene <=> Benzyl alcohol. Reaction R02550.
2. Benzyl alcohol <=> Benzaldehyde. Benzyl alcohol + NAD+ <=> Benzaldehyde + NADH + H+ (R01763, EC 1.1.1.90). Catalysed by aryl-alcohol dehydrogenase: GJG85_33495.
3. Benzaldehyde <=> Benzoate. Benzaldehyde + NAD+ + H2O <=> Benzoate + NADH + H+ (R01419, EC 1.2.1.28). Catalysed by benzaldehyde dehydrogenase (NAD): GJG85_13730, GJG85_33490.

[Dimethylsulfoniopropionate (DMSP) degradation, demethylation pathway, DMSP => methanethiol (module M00990, partly present)]
1. S,S-Dimethyl-beta-propiothetin <=> 3-(Methylthio)propanoate. Reaction R10333.
2. 3-(Methylthio)propanoate <=> 3-(Methylthio)propanoyl-CoA. ATP + 3-(Methylthio)propanoate + CoA <=> AMP + Diphosphate + 3-(Methylthio)propanoyl-CoA (R10820, EC 6.2.1.44). Catalysed by 3-(methylthio)propionyl---CoA ligase: GJG85_10085, GJG85_18320.
3. 3-(Methylthio)propanoyl-CoA <=> 3-(Methylthio)acryloyl-CoA. 3-(Methylthio)propanoyl-CoA + Acceptor <=> 3-(Methylthio)acryloyl-CoA + Reduced acceptor (R11130, EC 1.3.99.41). Catalysed by 3-(methylsulfanyl)propanoyl-CoA dehydrogenase: GJG85_14430, GJG85_29905.
4. 3-(Methylthio)acryloyl-CoA <=> Methanethiol + Acetaldehyde. Reaction R10936.

[Further reactions]
* Acetyl-CoA <=> Malonyl-CoA. ATP + Acetyl-CoA + HCO3- <=> ADP + Orthophosphate + Malonyl-CoA (R00742, EC 6.4.1.2). Catalysed by acetyl-CoA carboxylase, biotin carboxylase subunit: accC (GJG85_03095), GJG85_15540; acetyl-CoA carboxylase carboxyl transferase subunit alpha: GJG85_11070; acetyl-CoA carboxylase carboxyl transferase subunit beta: GJG85_29220; acetyl-CoA/propionyl-CoA/long-chain acyl-CoA carboxylase, biotin carboxylase, biotin carboxyl carrier protein: GJG85_29650.
* 3-Hydroxypropionyl-CoA <=> Propenoyl-CoA. 3-Hydroxypropionyl-CoA <=> Propenoyl-CoA + H2O (R03045, EC 4.2.1.17). Catalysed by enoyl-CoA hydratase: GJG85_02750.
* Propanoyl-CoA <=> (S)-Methylmalonyl-CoA. ATP + Propanoyl-CoA + HCO3- <=> ADP + Orthophosphate + (S)-Methylmalonyl-CoA (R01859, EC 6.4.1.3). Catalysed by acetyl-CoA/propionyl-CoA/long-chain acyl-CoA carboxylase, biotin carboxylase, biotin carboxyl carrier protein: GJG85_29650.
* 3-Methylfumaryl-CoA <=> (3S)-Citramalyl-CoA. 3-Methylfumaryl-CoA + H2O <=> (3S)-Citramalyl-CoA (R09282, EC 4.2.1.153). Catalysed by 3-methylfumaryl-CoA hydratase: GJG85_30105.
* Crotonoyl-CoA <=> (S)-3-Hydroxybutanoyl-CoA. (S)-3-Hydroxybutanoyl-CoA <=> Crotonoyl-CoA + H2O (R03026, EC 4.2.1.17). Catalysed by enoyl-CoA hydratase: GJG85_02750.
* (S)-3-Hydroxybutanoyl-CoA <=> Acetoacetyl-CoA. (S)-3-Hydroxybutanoyl-CoA + NAD+ <=> Acetoacetyl-CoA + NADH + H+ (R01975, EC 1.1.1.35). Catalysed by 3-hydroxyacyl-CoA dehydrogenase: GJG85_10080, GJG85_14425, GJG85_15235.
* Acetoacetyl-CoA <=> Acetyl-CoA. 2 Acetyl-CoA <=> CoA + Acetoacetyl-CoA (R00238, EC 2.3.1.16, 2.3.1.9). Catalysed by acetyl-CoA C-acetyltransferase: GJG85_09230, GJG85_14705, GJG85_29895, GJG85_30355; acetyl-CoA acyltransferase: GJG85_10070, GJG85_14420.
* Catechol <=> 2-Hydroxymuconate semialdehyde. Catechol + Oxygen <=> 2-Hydroxymuconate semialdehyde (R00816, EC 1.13.11.2). Catalysed by catechol 2,3-dioxygenase: GJG85_32600.
* 2-Hydroxymuconate <=> gamma-Oxalocrotonate (R03966, EC 5.3.2.6). Catalysed by 4-oxalocrotonate tautomerase: GJG85_20360, GJG85_27395, GJG85_28640, GJG85_34680.
* 4-Methylcatechol <=> 2-Hydroxy-5-methyl-cis,cis-muconic semialdehyde. 4-Methylcatechol + Oxygen <=> 2-Hydroxy-5-methyl-cis,cis-muconic semialdehyde (R05295, EC 1.13.11.2). Catalysed by catechol 2,3-dioxygenase: GJG85_32600.
